One subsystem of iEco1288_CFT073 (cslavenc/allofbiologyateth), a genome-scale metabolic model of an organism or community that the file does not name: 18 reactions and 19 genes.

1. Arginyl-tRNA synthetase, EC 6.1.1.19
   tRNA(Arg) + L-Arginine + ATP → AMP + L-Arginyl-tRNA(Arg) + Diphosphate  (cytosol)
   Genes: c2291

2. Asparaginyl-tRNA synthetase, EC 6.1.1.22
   L-Asparagine + tRNA(Asn) + ATP → L-Asparaginyl-tRNA(Asn) + AMP + Diphosphate  (cytosol)
   Genes: c1072

3. Aspartyl-tRNA synthetase, EC 6.1.1.12
   ATP + tRNA(Asp) + L-Aspartate → AMP + L-Aspartyl-tRNA(Asp) + Diphosphate  (cytosol)
   Genes: c2280

4. Cysteinyl-tRNA synthetase, EC 6.1.1.16
   L-Cysteine + tRNA(Cys) + ATP → AMP + L-Cysteinyl-tRNA(Cys) + Diphosphate  (cytosol)
   Genes: c0642

5. Glutaminyl-tRNA synthetase, EC 6.1.1.18
   tRNA(Gln) + L-Glutamine + ATP → AMP + L-Glutaminyl-tRNA(Gln) + Diphosphate  (cytosol)
   Genes: c0766

6. Glycyl-tRNA synthetase, EC 6.1.1.14
   Glycine + tRNA(Gly) + ATP → AMP + Glycyl-tRNA(Gly) + Diphosphate  (cytosol)
   Genes: c4378 and c4379

7. Histidyl-tRNA synthetase, EC 6.1.1.21
   L-Histidine + tRNA(His) + ATP → AMP + L-Histidyl-tRNA(His) + Diphosphate  (cytosol)
   Genes: c3036

8. Isoleucyl-tRNA synthetase, EC 6.1.1.5
   L-Isoleucine + tRNA(Ile) + ATP → L-Isoleucyl-tRNA(Ile) + Diphosphate + AMP  (cytosol)
   Genes: c0030

9. Leucyl-tRNA synthetase, EC 6.1.1.4
   L-Leucine + tRNA(Leu) + ATP → AMP + L-Leucyl-tRNA(Leu) + Diphosphate  (cytosol)
   Genes: c0733

10. Lysyl-tRNA synthetase, EC 6.1.1.6
   tRNA(Lys) + L-Lysine + ATP → AMP + L-Lysine-tRNA (Lys) + Diphosphate  (cytosol)
   Genes: (c3469) or (c5138)

11. Methionyl-tRNA synthetase, EC 6.1.1.10
   L-Methionine + tRNA(Met) + ATP → AMP + Diphosphate + L-Methionyl-tRNA (Met)  (cytosol)
   Genes: c2642

12. Methionyl-tRNA formyltransferase, EC 2.1.2.9
   L-Methionyl-tRNA (Met) + 10-Formyltetrahydrofolate → H+ + 5,6,7,8-Tetrahydrofolate + N-Formylmethionyl-tRNA  (cytosol)
   Genes: c4048

13. Prolyl-tRNA synthetase, EC 6.1.1.15
   L-Proline + tRNA(Pro) + ATP → AMP + L-Prolyl-tRNA(Pro) + Diphosphate  (cytosol)
   Genes: c0235

14. Seryl-tRNA synthetase, EC 6.1.1.11
   L-Serine + tRNA(Ser) + ATP → AMP + L-Seryl-tRNA(Ser) + Diphosphate  (cytosol)
   Genes: c1030

15. Seryl-tRNA synthetase (selenocystein), EC 6.1.1.11
   L-Serine + tRNA(SeCys) + ATP → AMP + Unnamed7 + Diphosphate  (cytosol)
   Genes: c1030

16. selenocysteine synthase, EC 2.9.1.1
   Unnamed7 + Selenophosphate → Phosphate + H+ + L-Selenocysteinyl-tRNA(Sec)  (cytosol)
   Genes: c4412

17. Threonyl-tRNA synthetase, EC 6.1.1.3
   L-Threonine + tRNA(Thr) + ATP → AMP + L-Threonyl-tRNA(Thr) + Diphosphate  (cytosol)
   Genes: c2116

18. Tryptophanyl-tRNA synthetase, EC 6.1.1.2
   tRNA(Trp) + ATP + L-Tryptophan → AMP + Diphosphate + L-Tryptophanyl-tRNA(Trp)  (cytosol)
   Genes: c4154

Subsystem: tRNA Charging